A KEGG organism pathway
Organism: Bacillus licheniformis DSM 13 = ATCC 14580 (Prokaryotes > Bacteria > Bacilli > Bacillus)
The steps and any description are KEGG's general ones. This genome's genes are matched to them by orthology.

[Reaction sequence 1]
1) Pyruvate + Thiamin diphosphate => 2-(alpha-Hydroxyethyl)thiamine diphosphate. Pyruvate + Thiamin diphosphate <=> 2-(alpha-Hydroxyethyl)thiamine diphosphate + CO2 (R00014, EC 1.2.4.1). Catalysed by pyruvate dehydrogenase E1 component subunit alpha: pdhA (BLi01674); pyruvate dehydrogenase E1 component subunit beta: pdhB (BLi01675).
2) 2-(alpha-Hydroxyethyl)thiamine diphosphate + Enzyme N6-(lipoyl)lysine <=> [Dihydrolipoyllysine-residue acetyltransferase] S-acetyldihydrolipoyllysine + Thiamin diphosphate (R03270, EC 1.2.4.1). Catalysed by pyruvate dehydrogenase E1 component subunit alpha: pdhA; pyruvate dehydrogenase E1 component subunit beta: pdhB.
3) [Dihydrolipoyllysine-residue acetyltransferase] S-acetyldihydrolipoyllysine => Acetyl-CoA + Enzyme N6-(dihydrolipoyl)lysine. Acetyl-CoA + Enzyme N6-(dihydrolipoyl)lysine <=> CoA + [Dihydrolipoyllysine-residue acetyltransferase] S-acetyldihydrolipoyllysine (R02569, EC 2.3.1.12). Catalysed by pyruvate dehydrogenase E2 component (dihydrolipoyllysine-residue acetyltransferase): acoC (BLi00851), pdhC (BLi01676).
- Alternative to steps 1-3: Pyruvate => Acetyl-CoA. Pyruvate + CoA + NAD+ <=> Acetyl-CoA + CO2 + NADH + H+ (R00209, EC 1.2.1.104). Catalysed by pyruvate dehydrogenase E1 component subunit alpha: pdhA; pyruvate dehydrogenase E1 component subunit beta: pdhB; dihydrolipoyl dehydrogenase: acoL (BLi00852), pdhD (BLi01677), lpdV (BLi02583); pyruvate dehydrogenase E2 component (dihydrolipoyllysine-residue acetyltransferase): acoC, pdhC.
4) Enzyme N6-(dihydrolipoyl)lysine <=> Enzyme N6-(lipoyl)lysine. Enzyme N6-(dihydrolipoyl)lysine + NAD+ <=> Enzyme N6-(lipoyl)lysine + NADH + H+ (R07618, EC 1.8.1.4). Catalysed by dihydrolipoyl dehydrogenase: acoL, pdhD, lpdV.

[Reaction sequence 2]
1) Glycine + Lipoylprotein <=> [Protein]-S8-aminomethyldihydrolipoyllysine + CO2 (R03425, EC 1.4.4.2). Catalysed by glycine cleavage system P protein (glycine dehydrogenase) subunit 1: gcvPA (BLi02630); glycine cleavage system P protein (glycine dehydrogenase) subunit 2: gcvPB (BLi02629).
2) [Protein]-S8-aminomethyldihydrolipoyllysine + Tetrahydrofolate <=> Dihydrolipoylprotein + 5,10-Methylenetetrahydrofolate + Ammonia (R04125, EC 2.1.2.10). Catalysed by glycine cleavage system T protein (aminomethyltransferase): gcvT (BLi02631).
3) Dihydrolipoylprotein <=> Lipoylprotein. Dihydrolipoylprotein + NAD+ <=> Lipoylprotein + NADH + H+ (R03815, EC 1.8.1.4). Catalysed by dihydrolipoyl dehydrogenase: acoL, pdhD, lpdV.
4) From the substrate of step 2: Glycine + Tetrahydrofolate => Ammonia + 5,10-Methylenetetrahydrofolate. Glycine + Tetrahydrofolate + NAD+ <=> 5,10-Methylenetetrahydrofolate + Ammonia + CO2 + NADH + H+ (R01221, EC 1.4.1.27). Catalysed by glycine cleavage system P protein (glycine dehydrogenase) subunit 1: gcvPA; glycine cleavage system P protein (glycine dehydrogenase) subunit 2: gcvPB; dihydrolipoyl dehydrogenase: acoL, pdhD, lpdV; glycine cleavage system T protein (aminomethyltransferase): gcvT; glycine cleavage system H protein: gcvH (BLi03462).

[Reaction sequence 3]
1) Octanoyl-[acp] => [Glycine cleavage system H]-N6-octanoyl-L-lysine. Octanoyl-[acp] + Glycine cleavage system H <=> [Glycine cleavage system H]-N6-octanoyl-L-lysine + Acyl-carrier protein (R12428, EC 2.3.1.181). Catalysed by lipoyl(octanoyl) transferase: lipM (BLi02624).
2) [Glycine cleavage system H]-N6-octanoyl-L-lysine => Dihydrolipoylprotein. [Glycine cleavage system H]-N6-octanoyl-L-lysine + [Fe-S] cluster scaffold protein carrying a [4Fe-4S]2+ cluster + 2 S-Adenosyl-L-methionine + 2 Reduced [2Fe-2S] ferredoxin + 8 H+ <=> Dihydrolipoylprotein + [Fe-S] cluster scaffold protein + 2 Hydrogen sulfide + 4 Fe2+ + 2 L-Methionine + 2 5'-Deoxyadenosine + 2 Oxidized [2Fe-2S] ferredoxin (R12424, EC 2.8.1.8). Catalysed by lipoyl synthase: lipA (BLi03422).
3) Dihydrolipoylprotein => Enzyme N6-(dihydrolipoyl)lysine. Dihydrolipoylprotein + Lipoyl-carrier protein E2 <=> Glycine cleavage system H + Enzyme N6-(dihydrolipoyl)lysine (R12432, EC 2.3.1.204). Catalysed by lipoyl-[GcvH]:protein N-lipoyltransferase: lipL (BLi03988).

[Further reactions]
- [Lipoyl-carrier protein E2]-N6-octanoyl-L-lysine => Enzyme N6-(dihydrolipoyl)lysine. [Lipoyl-carrier protein E2]-N6-octanoyl-L-lysine + [Fe-S] cluster scaffold protein carrying a [4Fe-4S]2+ cluster + 2 S-Adenosyl-L-methionine + 2 Reduced [2Fe-2S] ferredoxin + 8 H+ <=> Enzyme N6-(dihydrolipoyl)lysine + [Fe-S] cluster scaffold protein + 2 Hydrogen sulfide + 4 Fe2+ + 2 L-Methionine + 2 5'-Deoxyadenosine + 2 Oxidized [2Fe-2S] ferredoxin (R12423, EC 2.8.1.8). Catalysed by lipoyl synthase: lipA.
- Links Enzyme N6-(dihydrolipoyl)lysine + 2-Methylpropanoyl-CoA and [Dihydrolipoyllysine-residue (2-methylpropanoyl)transferase] S-(2-methylpropanoyl)dihydrolipoyllysine. 2-Methylpropanoyl-CoA + Enzyme N6-(dihydrolipoyl)lysine <=> CoA + [Dihydrolipoyllysine-residue (2-methylpropanoyl)transferase] S-(2-methylpropanoyl)dihydrolipoyllysine (R02662, EC 2.3.1.168). Catalysed by 2-oxoisovalerate dehydrogenase E2 component (dihydrolipoyl transacylase): bkdB (BLi02580).
- Links Enzyme N6-(dihydrolipoyl)lysine + (S)-2-Methylbutanoyl-CoA and [Dihydrolipoyllysine-residue (2-methylpropanoyl)transferase] S-(2-methylbutanoyl)dihydrolipoyllysine. (S)-2-Methylbutanoyl-CoA + Enzyme N6-(dihydrolipoyl)lysine <=> CoA + [Dihydrolipoyllysine-residue (2-methylpropanoyl)transferase] S-(2-methylbutanoyl)dihydrolipoyllysine (R03174, EC 2.3.1.168). Catalysed by 2-oxoisovalerate dehydrogenase E2 component (dihydrolipoyl transacylase): bkdB.
- Links Enzyme N6-(dihydrolipoyl)lysine + 3-Methylbutanoyl-CoA and [Dihydrolipoyllysine-residue (2-methylpropanoyl)transferase] S-(3-methylbutanoyl)dihydrolipoyllysine. 3-Methylbutanoyl-CoA + Enzyme N6-(dihydrolipoyl)lysine <=> CoA + [Dihydrolipoyllysine-residue (2-methylpropanoyl)transferase] S-(3-methylbutanoyl)dihydrolipoyllysine (R04097, EC 2.3.1.168). Catalysed by 2-oxoisovalerate dehydrogenase E2 component (dihydrolipoyl transacylase): bkdB.
- 2-Oxoglutarate + Thiamin diphosphate => 3-Carboxy-1-hydroxypropyl-ThPP. 2-Oxoglutarate + Thiamin diphosphate <=> 3-Carboxy-1-hydroxypropyl-ThPP + CO2 (R00621, EC 1.2.4.2). Catalysed by 2-oxoglutarate dehydrogenase E1 component: odhA (BLi02260).
- 3-Carboxy-1-hydroxypropyl-ThPP + Enzyme N6-(lipoyl)lysine <=> [Dihydrolipoyllysine-residue succinyltransferase] S-succinyldihydrolipoyllysine + Thiamin diphosphate (R03316, EC 1.2.4.2). Catalysed by 2-oxoglutarate dehydrogenase E1 component: odhA.
- Links Thiamin diphosphate + 3-Methyl-2-oxobutanoic acid and 2-Methyl-1-hydroxypropyl-ThPP. 3-Methyl-2-oxobutanoic acid + Thiamin diphosphate <=> 2-Methyl-1-hydroxypropyl-ThPP + CO2 (R07599, EC 1.2.4.4). Catalysed by 2-oxoisovalerate dehydrogenase E1 component subunit alpha: bkdAA (BLi02582); 2-oxoisovalerate dehydrogenase E1 component subunit beta: bkdAB (BLi02581).
- Links 2-Methyl-1-hydroxypropyl-ThPP + Enzyme N6-(lipoyl)lysine and Thiamin diphosphate + [Dihydrolipoyllysine-residue (2-methylpropanoyl)transferase] S-(2-methylpropanoyl)dihydrolipoyllysine. 2-Methyl-1-hydroxypropyl-ThPP + Enzyme N6-(lipoyl)lysine <=> [Dihydrolipoyllysine-residue (2-methylpropanoyl)transferase] S-(2-methylpropanoyl)dihydrolipoyllysine + Thiamin diphosphate (R07600, EC 1.2.4.4). Catalysed by 2-oxoisovalerate dehydrogenase E1 component subunit alpha: bkdAA; 2-oxoisovalerate dehydrogenase E1 component subunit beta: bkdAB.
- Links Thiamin diphosphate + 4-Methyl-2-oxopentanoate and 3-Methyl-1-hydroxybutyl-ThPP. 4-Methyl-2-oxopentanoate + Thiamin diphosphate <=> 3-Methyl-1-hydroxybutyl-ThPP + CO2 (R07601, EC 1.2.4.4). Catalysed by 2-oxoisovalerate dehydrogenase E1 component subunit alpha: bkdAA; 2-oxoisovalerate dehydrogenase E1 component subunit beta: bkdAB.
- Links 3-Methyl-1-hydroxybutyl-ThPP + Enzyme N6-(lipoyl)lysine and Thiamin diphosphate + [Dihydrolipoyllysine-residue (2-methylpropanoyl)transferase] S-(3-methylbutanoyl)dihydrolipoyllysine. 3-Methyl-1-hydroxybutyl-ThPP + Enzyme N6-(lipoyl)lysine <=> [Dihydrolipoyllysine-residue (2-methylpropanoyl)transferase] S-(3-methylbutanoyl)dihydrolipoyllysine + Thiamin diphosphate (R07602, EC 1.2.4.4). Catalysed by 2-oxoisovalerate dehydrogenase E1 component subunit alpha: bkdAA; 2-oxoisovalerate dehydrogenase E1 component subunit beta: bkdAB.
- Links Thiamin diphosphate + (S)-3-Methyl-2-oxopentanoic acid and 2-Methyl-1-hydroxybutyl-ThPP. (S)-3-Methyl-2-oxopentanoic acid + Thiamin diphosphate <=> 2-Methyl-1-hydroxybutyl-ThPP + CO2 (R07603, EC 1.2.4.4). Catalysed by 2-oxoisovalerate dehydrogenase E1 component subunit alpha: bkdAA; 2-oxoisovalerate dehydrogenase E1 component subunit beta: bkdAB.
- Links 2-Methyl-1-hydroxybutyl-ThPP + Enzyme N6-(lipoyl)lysine and Thiamin diphosphate + [Dihydrolipoyllysine-residue (2-methylpropanoyl)transferase] S-(2-methylbutanoyl)dihydrolipoyllysine. 2-Methyl-1-hydroxybutyl-ThPP + Enzyme N6-(lipoyl)lysine <=> [Dihydrolipoyllysine-residue (2-methylpropanoyl)transferase] S-(2-methylbutanoyl)dihydrolipoyllysine + Thiamin diphosphate (R07604, EC 1.2.4.4). Catalysed by 2-oxoisovalerate dehydrogenase E1 component subunit alpha: bkdAA; 2-oxoisovalerate dehydrogenase E1 component subunit beta: bkdAB.
- [Dihydrolipoyllysine-residue succinyltransferase] S-glutaryldihydrolipoyllysine => Enzyme N6-(dihydrolipoyl)lysine + Glutaryl-CoA. Glutaryl-CoA + Enzyme N6-(dihydrolipoyl)lysine <=> CoA + [Dihydrolipoyllysine-residue succinyltransferase] S-glutaryldihydrolipoyllysine (R02571, EC 2.3.1.61). Catalysed by 2-oxoglutarate dehydrogenase E2 component (dihydrolipoamide succinyltransferase): odhB (BLi02259).
- [Dihydrolipoyllysine-residue succinyltransferase] S-succinyldihydrolipoyllysine => Succinyl-CoA + Enzyme N6-(dihydrolipoyl)lysine. Succinyl-CoA + Enzyme N6-(dihydrolipoyl)lysine <=> CoA + [Dihydrolipoyllysine-residue succinyltransferase] S-succinyldihydrolipoyllysine (R02570, EC 2.3.1.61). Catalysed by 2-oxoglutarate dehydrogenase E2 component (dihydrolipoamide succinyltransferase): odhB.
- (R)-Lipoate => Lipoyl-AMP. ATP + (R)-Lipoate <=> Diphosphate + Lipoyl-AMP (R07770, EC 6.3.1.20). Catalysed by lipoate---protein ligase: lplJ (BLi01102).
- Octanoic acid => [Lipoyl-carrier protein E2]-N6-octanoyl-L-lysine. ATP + Octanoic acid + Lipoyl-carrier protein E2 <=> [Lipoyl-carrier protein E2]-N6-octanoyl-L-lysine + AMP + Diphosphate (R12429, EC 6.3.1.20). Catalysed by lipoate---protein ligase: lplJ.
- (R)-Lipoate => Lipoylprotein. ATP + (R)-Lipoate + Glycine cleavage system H <=> Lipoylprotein + AMP + Diphosphate (R12433, EC 6.3.1.20). Catalysed by lipoate---protein ligase: lplJ.
- Dihydrolipoate => Dihydrolipoyl-AMP. ATP + Dihydrolipoate <=> Dihydrolipoyl-AMP + Diphosphate (R12434). Catalysed by lipoate---protein ligase: lplJ.
- (R)-Lipoate => Enzyme N6-(lipoyl)lysine. ATP + (R)-Lipoate + Lipoyl-carrier protein E2 <=> Enzyme N6-(lipoyl)lysine + AMP + Diphosphate (R12449, EC 6.3.1.20). Catalysed by lipoate---protein ligase: lplJ.

This pathway is Lipoic acid metabolism - Bacillus licheniformis DSM 13 = ATCC 14580.
KEGG pathway bld00785
Class: Metabolism > Metabolism of cofactors and vitamins

[Modules complete in this genome]
- Glycine cleavage system (M00621)
- Pyruvate oxidation, pyruvate => acetyl-CoA (M00307)
- Lipoic acid biosynthesis, animals and bacteria, octanoyl-ACP => dihydrolipoyl-H => dihydrolipoyl-E2 (M00883)
